KBase model GCF_000018405.1: Histidine metabolism
Organism: Desulfosudis oleivorans Hxd3
11 reactions and 11 genes.
The model file names no subsystems; reactions are grouped by the subsystem or pathway that their identifiers have in BiGG, VMH, KEGG or MetaCyc, so a group may be only a fragment of its pathway.

reaction | equation | compartment | EC | gene rule | PMID
5-Amino-2-oxopentanoate:2-oxoglutarate aminotransferase | 2-Oxoglutarate + L-histidinol-phosphate ⇌ L-Glutamate + imidazole acetol-phosphate | cytosol | 2.6.1.9 | DOLE_RS10170 | -
1-(5-phospho-D-ribosyl)-ATP:diphosphate phospho-alpha-D-ribosyl-transferase | ATP + PRPP → PPi + H+ + Phosphoribosyl-ATP | cytosol | 2.4.2.17 | DOLE_RS05730 | -
Phosphoribosyl-ATP pyrophosphohydrolase | H2O + Phosphoribosyl-ATP → PPi + 2 H+ + Phosphoribosyl-AMP | cytosol | 3.6.1.31 | DOLE_RS05735 | -
1-(5-phospho-D-ribosyl)-AMP 1,6-hydrolase | H2O + Phosphoribosyl-AMP ⇌ phosphoribosylformiminoaicar-phosphate | cytosol | 3.5.4.19 | DOLE_RS05735 | -
N-(5'-Phospho-D-ribosylformimino)-5-amino-1- (5''-phospho-D-ribosyl)-4-imidazolecarboxamide ketol-isomerase | H+ + phosphoribosylformiminoaicar-phosphate ⇌ phosphoribulosylformimino-AICAR-phosphate | cytosol | 5.3.1.16 | DOLE_RS11075 | -
Imidazole-glycerol-3-phosphate synthase | L-Glutamine + phosphoribulosylformimino-AICAR-phosphate → L-Glutamate + 2 H+ + D-erythro-imidazol-glycerol-phosphate + AICAR | cytosol | 2.4.2.-, 4.1.3.-, 4.3.2.10 | DOLE_RS04030 and DOLE_RS04035 and DOLE_RS12065 | -
D-erythro-1-(Imidazol-4-yl)glycerol 3-phosphate hydro-lyase | D-erythro-imidazol-glycerol-phosphate → H2O + imidazole acetol-phosphate | cytosol | 4.2.1.19 | DOLE_RS11080 | -
L-Histidinol-phosphate phosphohydrolase | H2O + L-histidinol-phosphate → Phosphate + L-Histidinol | cytosol | 3.1.3.15 | DOLE_RS13725 | -
L-Histidinol:NAD+ oxidoreductase | NAD + L-Histidinol ⇌ NADH + H+ + L-Histidinal | cytosol | 1.1.1.23 | DOLE_RS16575 | -
L-Histidinal:NAD+ oxidoreductase | H2O + NAD + L-Histidinal → NADH + 2 H+ + L-Histidine | cytosol | 1.1.1.23 | DOLE_RS16575 | -
Imidazole acetaldehyde:NAD+ oxidoreductase | H2O + NAD + Imidazole acetaldehyde → NADH + 2 H+ + 4-Imidazoleacetate | cytosol | 1.2.1.3 | DOLE_RS05050 | -

Genes: DOLE_RS10170, DOLE_RS05730, DOLE_RS13725, DOLE_RS16575, DOLE_RS05735, DOLE_RS11075, DOLE_RS04030, DOLE_RS04035, DOLE_RS12065, DOLE_RS05050, DOLE_RS11080